One subsystem of 1307427.5 (emmamglass/PATHGENN), a genome-scale metabolic model of Fusobacterium vincentii ChDC F8: 5 reactions and 5 genes.
The model file names no subsystems; reactions are grouped by the subsystem or pathway that their identifiers have in BiGG, VMH, KEGG or MetaCyc, so a group may be only a fragment of its pathway.
Gene identifiers with a prefix, such as fnc:HMPREF0946_00481, appear to be sequence matches in KEGG and can belong to other species.

- NADPH + H+ + Acetoacetyl-CoA ⇌ (S)-3-Hydroxybutyryl-CoA + NADP in the cytosol. (S)-3-Hydroxybutanoyl-CoA:NADP+ oxidoreductase (EC 1.1.1.157), encoded by fnc:HMPREF0946_00481.
- Glutaconyl-1-CoA + H+ → Crotonyl-CoA + CO2 in the cytosol. Glutaconyl Coenzyme A Decarboxylase (EC 4.1.1.70, 7.2.4.e), encoded by fnc:HMPREF0946_01480.
- cis,cis-Muconate + H+ ⇌ (+)-Muconolactone in the cytosol. 2,5-Dihydro-5-oxofuran-2-acetate lyase (decyclizing) (EC 5.5.1.1), encoded by rer:RER_54220.
- 4-Carboxymuconolactone + H+ → CO2 + 3-oxoadipate-enol-lactone in the cytosol. 4-Carboxymuconolactone carboxy-lyase (EC 4.1.1.44), encoded by vbc:C5Q97_18630.
- 3-oxoadipate-enol-lactone + H2O ⇌ 3-Oxoadipate + H+ in the cytosol. 4-Carboxymethylbut-3-en-4-olide enol-lactonohydrolase (EC 3.1.1.24), encoded by mhyd:GTQ55_07745.

Subsystem: Benzoate degradation